One subsystem of 55565.562 (emmamglass/ProbioticsAndWomensHealth), a genome-scale metabolic model of Actinomyces graevenitzii: 4 reactions and 3 genes.
The model file names no subsystems; reactions are grouped by the subsystem or pathway that their identifiers have in BiGG, VMH, KEGG or MetaCyc, so a group may be only a fragment of its pathway.
Gene identifiers with a prefix, such as vff:VITFI_CDS0187, appear to be sequence matches in KEGG and can belong to other species.

- Phosphoribosyl-ATP + H2O => Phosphoribosyl-AMP + PPi + 2 H+ in the cytosol. Phosphoribosyl-Atp Pyrophosphatase (EC 3.6.1.31), encoded by vff:VITFI_CDS0187.
- H2O + Phosphoribosyl-AMP <=> phosphoribosylformiminoaicar-phosphate in the cytosol. 1-(5-phospho-D-ribosyl)-AMP 1,6-hydrolase (EC 3.5.4.19), encoded by vff:VITFI_CDS0187.
- phosphoribosylformiminoaicar-phosphate <=> phosphoribulosylformimino-AICAR-phosphate in the cytosol. 1-(5-Phosphoribosyl)-5-[(5-Phosphoribosylamino)Methylideneamino]Imidazole-4-Carboxamide Ketol-Isomerase (EC 5.3.1.16), encoded by kbs:EPA93_18785.
- phosphoribulosylformimino-AICAR-phosphate + L-Glutamine => D-erythro-imidazol-glycerol-phosphate + L-Glutamate + H+ + AICAR in the cytosol. GLUTAMIDOTRANS-RXN (EC 2.4.2.-, 4.1.3.-, 4.3.2.10), encoded by rsy:RSUY_05230.

Subsystem: Histidine metabolism